Nucleotide Metabolism in Limosilactobacillus reuteri MM2-3
Subsystem of MegaModel for ASV00058 from 10 GCFs (ModelSEED/ProjectNotebooks), a genome-scale metabolic model of Limosilactobacillus reuteri MM2-3. It holds 3 reactions and 5 genes.
The model file names no subsystems; reactions are grouped by the subsystem or pathway that their identifiers have in BiGG, VMH, KEGG or MetaCyc, so a group may be only a fragment of its pathway.

1. adenylate kinase (Inorganic triphosphate) (ADK2), EC 2.7.4.3
   triphosphate(5-) + AMP <=> ADP + Diphosphate  (cytosol)
   Genes: 585517.3.peg.658

2. Phosphoribosylaminoimidazole carboxylase (AIRC4), EC 4.1.1.21
   Bicarbonate + 5-amino-1-(5-phospho-D-ribosyl)imidazole + ATP => 5-amino-1-(5-phospho-D-ribosyl)imidazole-4-carboxylate + ADP + H+ + phosphate  (cytosol)
   Genes: (585517.3.peg.538 or 585517.3.peg.642) and 585517.3.peg.539

3. CTP Synthase (NH3) (CTPS1), EC 6.3.4.2
   UTP + ATP + Ammonium => ADP + CTP + 2 H+ + phosphate  (cytosol)
   Genes: 585517.3.peg.1616